Carbon fixation in photosynthetic organisms in Gardnerella vaginalis
Subsystem of 2702.147 (emmamglass/Gardnerella_Pangenome), a genome-scale metabolic model of Gardnerella vaginalis. It holds 3 reactions and 4 genes.
The model file names no subsystems; reactions are grouped by the subsystem or pathway that their identifiers have in BiGG, VMH, KEGG or MetaCyc, so a group may be only a fragment of its pathway.
Gene identifiers with a prefix, such as apv:Apar_0129, appear to be sequence matches in KEGG and can belong to other species.

- D-fructose-6-phosphate + Glyceraldehyde3-phosphate ⇌ D-Erythrose4-phosphate + D-Xylulose5-phosphate in the cytosol. Transketolase, Putative (EC 2.2.1.1), encoded by apv:Apar_0129 or gva:HMPREF0424_0902.
- Glycerone-phosphate + D-Erythrose4-phosphate ⇌ Sedoheptulose 1,7-bisphosphate in the cytosol. Sedoheptulose 1,7-Bisphosphate D-Glyceraldehyde-3-Phosphate-Lyase (EC 4.1.2.-, 4.1.2.13), encoded by gva:HMPREF0424_0114.
- 6-O-phosphonato-beta-D-fructofuranose + Phosphate → H2O + Acetylphosphate + D-Erythrose4-phosphate in the cytosol. D-fructose-6-phosphate D-erythrose-4-phosphate-lyase (adding phosphate, acetyl-phosphate-forming) (EC 4.1.2.22), encoded by gvg:HMPREF0421_20576.